A KEGG organism pathway
Organism: Komagataeibacter nataicola (Prokaryotes > Bacteria > Alphaproteobacteria > Komagataeibacter)
Derived from the reference map by orthology, which does not show that the pathway is active here.

[Reaction sequence 1]
(1) D-Fructose 6-phosphate => D-Glucosamine 6-phosphate. L-Glutamine + D-Fructose 6-phosphate <=> L-Glutamate + D-Glucosamine 6-phosphate (R00768, EC 2.6.1.16). Catalysed by glutamine---fructose-6-phosphate transaminase (isomerizing): B0W47_14690.
(2) D-Glucosamine 6-phosphate => alpha-D-Glucosamine 1-phosphate. alpha-D-Glucosamine 1-phosphate <=> D-Glucosamine 6-phosphate (R02060, EC 5.4.2.10). Catalysed by phosphoglucosamine mutase: B0W47_07135.
(3) alpha-D-Glucosamine 1-phosphate => N-Acetyl-alpha-D-glucosamine 1-phosphate. Acetyl-CoA + alpha-D-Glucosamine 1-phosphate <=> CoA + N-Acetyl-alpha-D-glucosamine 1-phosphate (R05332, EC 2.3.1.157). Catalysed by bifunctional UDP-N-acetylglucosamine pyrophosphorylase / glucosamine-1-phosphate N-acetyltransferase: B0W47_14685.
(4) N-Acetyl-alpha-D-glucosamine 1-phosphate => UDP-N-acetyl-alpha-D-glucosamine. UTP + N-Acetyl-alpha-D-glucosamine 1-phosphate <=> Diphosphate + UDP-N-acetyl-alpha-D-glucosamine (R00416, EC 2.7.7.23). Catalysed by bifunctional UDP-N-acetylglucosamine pyrophosphorylase / glucosamine-1-phosphate N-acetyltransferase: B0W47_14685.
(5) UDP-N-acetyl-alpha-D-glucosamine => UDP-N-acetyl-3-(1-carboxyvinyl)-D-glucosamine. Phosphoenolpyruvate + UDP-N-acetyl-alpha-D-glucosamine <=> UDP-N-acetyl-3-(1-carboxyvinyl)-D-glucosamine + Orthophosphate (R00660, EC 2.5.1.7). Catalysed by UDP-N-acetylglucosamine 1-carboxyvinyltransferase: B0W47_06880.
(6) UDP-N-acetyl-3-(1-carboxyvinyl)-D-glucosamine => UDP-N-acetylmuramate. UDP-N-acetylmuramate + NAD+ <=> UDP-N-acetyl-3-(1-carboxyvinyl)-D-glucosamine + NADH + H+ (R03191, EC 1.3.1.98). Catalysed by UDP-N-acetylmuramate dehydrogenase: B0W47_03695. Alternatively: UDP-N-acetylmuramate + NADP+ <=> UDP-N-acetyl-3-(1-carboxyvinyl)-D-glucosamine + NADPH + H+ (R03192, EC 1.3.1.98). Catalysed by UDP-N-acetylmuramate dehydrogenase: B0W47_03695.

[Reaction sequence 2]
(1) D-Glucose 1-phosphate => dTDP-glucose. dTTP + D-Glucose 1-phosphate <=> Diphosphate + dTDP-glucose (R02328, EC 2.7.7.24). Catalysed by glucose-1-phosphate thymidylyltransferase: B0W47_14490.
(2) dTDP-glucose => dTDP-4-oxo-6-deoxy-D-glucose. dTDP-glucose <=> dTDP-4-oxo-6-deoxy-D-glucose + H2O (R06513, EC 4.2.1.46). Catalysed by dTDP-glucose 4,6-dehydratase: B0W47_14485.
(3) dTDP-4-oxo-6-deoxy-D-glucose <=> dTDP-4-dehydro-beta-L-rhamnose (R06514, EC 5.1.3.13). Catalysed by dTDP-4-dehydrorhamnose 3,5-epimerase: B0W47_09190, B0W47_14395.
(4) dTDP-4-dehydro-beta-L-rhamnose => dTDP-L-rhamnose. dTDP-L-rhamnose + NADP+ <=> dTDP-4-dehydro-beta-L-rhamnose + NADPH + H+ (R02777, EC 1.1.1.133). Catalysed by dTDP-4-dehydrorhamnose reductase: B0W47_14390.

[Reaction sequence 3]
(1) alpha-D-Glucose => alpha-D-Glucose 6-phosphate. ATP + alpha-D-Glucose <=> ADP + alpha-D-Glucose 6-phosphate (R01786, EC 2.7.1.2). Catalysed by glucokinase: B0W47_13800.
(2) alpha-D-Glucose 6-phosphate => D-Glucose 1-phosphate. D-Glucose 1-phosphate <=> alpha-D-Glucose 6-phosphate (R00959, EC 5.4.2.2). Catalysed by phosphoglucomutase: B0W47_02175.
(3) D-Glucose 1-phosphate => UDP-glucose. UTP + D-Glucose 1-phosphate <=> Diphosphate + UDP-glucose (R00289, EC 2.7.7.9). Catalysed by UTP--glucose-1-phosphate uridylyltransferase: B0W47_02365.

[Reaction sequence 4]
(1) D-Fructose 6-phosphate <=> D-Mannose 6-phosphate. D-Mannose 6-phosphate <=> D-Fructose 6-phosphate (R00772, EC 5.3.1.8). Catalysed by mannose-1-phosphate guanylyltransferase / mannose-6-phosphate isomerase: B0W47_11890, B0W47_14440.
(2) D-Mannose 6-phosphate <=> D-Mannose 1-phosphate (R01818, EC 5.4.2.8). Catalysed by phosphomannomutase: B0W47_02370, B0W47_03455.
(3) D-Mannose 1-phosphate => GDP-mannose. GTP + D-Mannose 1-phosphate <=> Diphosphate + GDP-mannose (R00885, EC 2.7.7.13). Catalysed by mannose-1-phosphate guanylyltransferase / mannose-6-phosphate isomerase: B0W47_11890, B0W47_14440.

[Reaction sequence 5]
(1) UDP-glucose => UDP-glucuronate. UDP-glucose + H2O + 2 NAD+ <=> UDP-glucuronate + 2 NADH + 2 H+ (R00286, EC 1.1.1.22). Catalysed by UDPglucose 6-dehydrogenase: B0W47_14435.
(2) UDP-glucuronate <=> UDP-D-galacturonate (R01385, EC 5.1.3.6). Catalysed by UDP-glucuronate 4-epimerase: B0W47_06320.

[Reaction sequence 6 (genes listed for only part of it)]
(1) D-Ribulose 5-phosphate => D-Arabinose 5-phosphate. D-Arabinose 5-phosphate <=> D-Ribulose 5-phosphate (R01530, EC 5.3.1.13). Catalysed by arabinose-5-phosphate isomerase: B0W47_13155.
(2) D-Arabinose 5-phosphate => 3-Deoxy-D-manno-octulosonate 8-phosphate. 3-Deoxy-D-manno-octulosonate 8-phosphate + Orthophosphate <=> Phosphoenolpyruvate + D-Arabinose 5-phosphate + H2O (R03254, EC 2.5.1.55). Catalysed by 2-dehydro-3-deoxyphosphooctonate aldolase (KDO 8-P synthase): B0W47_03435.
(3) 3-Deoxy-D-manno-octulosonate 8-phosphate => 3-Deoxy-D-manno-octulosonate. Reaction R03350. No gene is listed for this step.
(4) 3-Deoxy-D-manno-octulosonate => CMP-3-deoxy-D-manno-octulosonate. CTP + 3-Deoxy-D-manno-octulosonate <=> Diphosphate + CMP-3-deoxy-D-manno-octulosonate (R03351, EC 2.7.7.38). Catalysed by 3-deoxy-manno-octulosonate cytidylyltransferase (CMP-KDO synthetase): B0W47_02260.

[Reaction sequence 7 (genes listed for only part of it)]
(1) Sedoheptulose 7-phosphate => D-glycero-beta-D-manno-Heptose 7-phosphate. Reaction R05645. No gene is listed for this step.
(2) D-glycero-beta-D-manno-Heptose 7-phosphate => D-glycero-beta-D-manno-Heptose 1,7-bisphosphate. ATP + D-glycero-beta-D-manno-Heptose 7-phosphate <=> ADP + D-glycero-beta-D-manno-Heptose 1,7-bisphosphate (R05646, EC 2.7.1.167). Catalysed by D-beta-D-heptose 7-phosphate kinase / D-beta-D-heptose 1-phosphate adenosyltransferase: B0W47_06250.
(3) D-glycero-beta-D-manno-Heptose 1,7-bisphosphate => D-glycero-beta-D-manno-Heptose 1-phosphate. Reaction R05647. No gene is listed for this step.
(4) D-glycero-beta-D-manno-Heptose 1-phosphate => ADP-D-glycero-beta-D-manno-heptose. ATP + D-glycero-beta-D-manno-Heptose 1-phosphate <=> Diphosphate + ADP-D-glycero-beta-D-manno-heptose (R05644, EC 2.7.7.70). Catalysed by D-beta-D-heptose 7-phosphate kinase / D-beta-D-heptose 1-phosphate adenosyltransferase: B0W47_06250.
(5) ADP-D-glycero-beta-D-manno-heptose <=> ADP-L-glycero-beta-D-manno-heptose (R05176, EC 5.1.3.20). Catalysed by ADP-L-glycero-D-manno-heptose 6-epimerase: B0W47_11585.

[Reaction sequence 8 (genes listed for only part of it)]
(1) 1,6-Anhydro-N-acetyl-beta-muramate => N-Acetylmuramic acid 6-phosphate. ATP + 1,6-Anhydro-N-acetyl-beta-muramate + H2O <=> ADP + N-Acetylmuramic acid 6-phosphate (R12755, EC 2.7.1.170). Catalysed by anhydro-N-acetylmuramic acid kinase: B0W47_15890.
(2) N-Acetylmuramic acid 6-phosphate => N-Acetylmuramate. Reaction R11785. No gene is listed for this step.
(3) N-Acetylmuramate => N-Acetylmuramic acid alpha-1-phosphate. Reaction R11024. No gene is listed for this step.
(4) N-Acetylmuramic acid alpha-1-phosphate => UDP-N-acetylmuramate. N-Acetylmuramic acid alpha-1-phosphate + UTP <=> UDP-N-acetylmuramate + Diphosphate (R11025, EC 2.7.7.99). Catalysed by N-acetyl-alpha-D-muramate 1-phosphate uridylyltransferase: B0W47_07505.

[Further reactions]
- UDP-2-acetamido-2-deoxy-alpha-D-ribo-hex-3-uluronate => UDP-2-acetamido-3-amino-2,3-dideoxy-alpha-D-glucuronate. UDP-2-acetamido-2-deoxy-alpha-D-ribo-hex-3-uluronate + L-Glutamate <=> UDP-2-acetamido-3-amino-2,3-dideoxy-alpha-D-glucuronate + 2-Oxoglutarate (R10141, EC 2.6.1.98). Catalysed by UDP-2-acetamido-2-deoxy-ribo-hexuluronate aminotransferase: B0W47_13485.
- N-Acetyl-D-glucosamine => N-Acetyl-D-glucosamine 6-phosphate. ATP + N-Acetyl-D-glucosamine <=> ADP + N-Acetyl-D-glucosamine 6-phosphate (R01201, EC 2.7.1.59). Catalysed by N-acetylglucosamine kinase: B0W47_15930.
- UDP-glucose <=> UDP-alpha-D-galactose (R00291, EC 5.1.3.2). Catalysed by UDP-glucose 4-epimerase: B0W47_08390, B0W47_08645.
- alpha-D-Glucose 6-phosphate <=> D-Fructose 6-phosphate (R13199, EC 5.3.1.9). Catalysed by transaldolase / glucose-6-phosphate isomerase: B0W47_08160, B0W47_15595.
- D-Fructose => D-Fructose 6-phosphate. ATP + D-Fructose <=> ADP + D-Fructose 6-phosphate (R00760, EC 2.7.1.4). Catalysed by fructokinase: B0W47_02850.

Name of this pathway: Biosynthesis of nucleotide sugars - Komagataeibacter nataicola
KEGG pathway kna01250
Class: Pathway map

[Modules complete in this genome]
- UDP-Glc biosynthesis, Glc => UDP-Glc (M00549)
- dTDP-L-Rha biosynthesis, Glc-1P => dTDP-L-Rha (M00793)
- UDP-GlcNAc biosynthesis, prokaryotes, Fru-6P => UDP-GlcNAc (M00909)
- UDP-MurNAc biosynthesis, Fru-6P => UDP-MurNAc (M00995)
- UDP-GlcA/GalA biosynthesis, UDP-Glc => UDP-GlcA => UDP-GalA (M00999)
- GDP-Man biosynthesis, Fru-6P => GDP-Man (M01000)
